# De Novo Triacylglycerol Biosynthesis TG(14:0/18:3(6Z,9Z,12Z)/20:3(5Z,8Z,11Z)) (SMP0072883, PW073899)

Organism: Bos taurus
Category: Metabolic

## Reactions
1. NADH + Dihydroxyacetone phosphate + Hydrogen Ion => NAD + Glycerol 3-phosphate; enzyme: Glycerol-3-phosphate dehydrogenase [NAD(+)], cytoplasmic (GPD1)
2. Tetradecanoyl-CoA + Glycerol 3-phosphate => Coenzyme A + LPA(14:0/0:0); enzyme: Dihydroxyacetone phosphate acyltransferase (GNPAT)
3. Transport: LPA(14:0/0:0) [Mitochondrial Outer Membrane] => LPA(14:0/0:0) [Endoplasmic Reticulum Membrane]
4. LPA(14:0/0:0) + gamma-Linolenoyl-CoA => Coenzyme A + PA(14:0/18:3(6Z,9Z,12Z)); enzyme: 1-acyl-sn-glycerol-3-phosphate acyltransferase alpha (AGPAT1)
5. Water + PA(14:0/18:3(6Z,9Z,12Z)) => DG(14:0/18:3(6Z,9Z,12Z)/0:0) + Phosphate; enzyme: Lipin 1 (LPIN1)
6. DG(14:0/18:3(6Z,9Z,12Z)/0:0) + Meadoyl-CoA => Coenzyme A + TG(14:0/18:3(6Z,9Z,12Z)/20:3(5Z,8Z,11Z)); enzyme: Diacylglycerol O-acyltransferase 1 (DGAT1)

## Linked pathways
Glycolysis via Dihydroxyacetone phosphate

## Proteins
Glycerol-3-phosphate dehydrogenase [NAD(+)], cytoplasmic (GPD1, Q5EA88); Dihydroxyacetone phosphate acyltransferase (GNPAT, A4IF87); Lipin 1 (LPIN1, E1BPE8); Diacylglycerol O-acyltransferase 1 (DGAT1, Q8MK44); 1-acyl-sn-glycerol-3-phosphate acyltransferase alpha (AGPAT1, Q95JH2)

## Metabolites
Coenzyme A; DG(14:0/18:3(6Z,9Z,12Z)/0:0); Dihydroxyacetone phosphate; Glycerol 3-phosphate; Hydrogen Ion; LPA(14:0/0:0); Meadoyl-CoA; NAD; NADH; PA(14:0/18:3(6Z,9Z,12Z)); Phosphate; TG(14:0/18:3(6Z,9Z,12Z)/20:3(5Z,8Z,11Z)); Tetradecanoyl-CoA; Water; gamma-Linolenoyl-CoA

## Summary
A triglyceride (TG, triacylglycerol, TAG, or triacylglyceride) is an ester derived from glycerol and three fatty acids. Triglycerides are the main constituents of body fat in humans and other animals, as well as vegetable fat. They are also present in the blood to enable the bidirectional transference of adipose fat and blood glucose from the liver, and are a major component of human skin oils (Wikipedia). De novo biosynthesis of triglycerides is also known as the phosphatidic acid pathway, and it is mainly associated with the liver and adipose tissue. All membrane-localized enzymes are coloured dark green in the image. First, dihydroxyacetone phosphate (or glycerone phosphate) from glycolysis is used by the cytosolic enzyme glycerol-3-phosphate dehydrogenase [NAD(+)] to synthesize sn-glycerol 3-phosphate. Second, the mitochondrial outer membrane enzyme glycerol-3-phosphate acyltransferase esterifies an acyl-group to the sn-1 position of sn-glycerol 3-phosphate to form 1-acyl-sn-glycerol 3-phosphate (lysophosphatidic acid or LPA). The next three steps are localized to the endoplasmic reticulum membrane. The enzyme 1-acyl-sn-glycerol-3-phosphate acyltransferase converts LPA into phosphatidic acid (1,2-diacyl-sn-glycerol 3-phosphate) by esterifying an acyl-group to the sn-2 position of the glycerol backbone. Next, magnesium-dependent phosphatidate phosphatase catalyzes the conversion of phosphatidic acid into diacylglycerol. Last, the enzyme diacylglycerol O-acyltransferase synthesizes triacylglycerol from diacylglycerol and a fatty acyl-CoA.